# Metabolic pathways - Burkholderia seminalis (part 10 of 10)
KEGG pathway bsem01100
Organism: Burkholderia seminalis (Prokaryotes > Bacteria > Betaproteobacteria > Burkholderia)
Projected from a reference pathway through KEGG orthologs, so not all of it need apply to this organism.

Further reactions:
- (3R)-3-Hydroxyacyl-[acyl-carrier protein] <=> trans-2,3-Dehydroacyl-[acyl-carrier protein]. (3R)-3-Hydroxyacyl-[acyl-carrier protein] <=> trans-2,3-Dehydroacyl-[acyl-carrier protein] + H2O (R10208, EC 4.2.1.59). Catalysed by 3-hydroxyacyl-[acyl-carrier-protein] dehydratase: fabZ.
- UDP-N-acetylmuramoyl-L-alanine <=> UDP-N-acetylmuramoyl-L-alanyl-D-glutamate. ATP + UDP-N-acetylmuramoyl-L-alanine + D-Glutamate <=> ADP + Orthophosphate + UDP-N-acetylmuramoyl-L-alanyl-D-glutamate (R02783, EC 6.3.2.9). Catalysed by UDP-N-acetylmuramoylalanine--D-glutamate ligase: WJ12_02425.
- UDP-N-acetylmuramoyl-L-alanyl-gamma-D-glutamyl-L-lysine <=> UDPMurNAc(oyl-L-Ala-D-gamma-Glu-L-Lys-D-Ala-D-Ala). ATP + UDP-N-acetylmuramoyl-L-alanyl-gamma-D-glutamyl-L-lysine + D-Alanyl-D-alanine <=> ADP + Orthophosphate + UDPMurNAc(oyl-L-Ala-D-gamma-Glu-L-Lys-D-Ala-D-Ala) (R04573, EC 6.3.2.10). Catalysed by UDP-N-acetylmuramoyl-tripeptide--D-alanyl-D-alanine ligase: WJ12_02415.
- UDPMurNAc(oyl-L-Ala-D-gamma-Glu-L-Lys-D-Ala-D-Ala) <=> MurAc(oyl-L-Ala-D-gamma-Glu-L-Lys-D-Ala-D-Ala)-diphospho-undecaprenol. UDPMurNAc(oyl-L-Ala-D-gamma-Glu-L-Lys-D-Ala-D-Ala) + di-trans,poly-cis-Undecaprenyl phosphate <=> UMP + MurAc(oyl-L-Ala-D-gamma-Glu-L-Lys-D-Ala-D-Ala)-diphospho-undecaprenol (R05629, EC 2.7.8.13). Catalysed by phospho-N-acetylmuramoyl-pentapeptide-transferase: WJ12_02420.
- MurAc(oyl-L-Ala-D-gamma-Glu-L-Lys-D-Ala-D-Ala)-diphospho-undecaprenol <=> Undecaprenyl-diphospho-N-acetylmuramoyl-(N-acetylglucosamine)-L-alanyl-gamma-D-glutamyl-L-lysyl-D-alanyl-D-alanine. MurAc(oyl-L-Ala-D-gamma-Glu-L-Lys-D-Ala-D-Ala)-diphospho-undecaprenol + UDP-N-acetyl-alpha-D-glucosamine <=> Undecaprenyl-diphospho-N-acetylmuramoyl-(N-acetylglucosamine)-L-alanyl-gamma-D-glutamyl-L-lysyl-D-alanyl-D-alanine + UDP (R05662, EC 2.4.1.227). Catalysed by UDP-N-acetylglucosamine--N-acetylmuramyl-(pentapeptide) pyrophosphoryl-undecaprenol N-acetylglucosamine transferase: WJ12_02435.
- XTP <=> Xanthosine 5'-phosphate. XTP + H2O <=> Xanthosine 5'-phosphate + Diphosphate (R02720, EC 3.6.1.66). Catalysed by XTP/dITP diphosphohydrolase: WJ12_04570.
- Pantetheine <=> Pantetheine 4'-phosphate. ATP + Pantetheine <=> ADP + Pantetheine 4'-phosphate (R02971, EC 2.7.1.33). Catalysed by type III pantothenate kinase: WJ12_14600.
- UDP-N-acetylmuramoyl-L-alanine <=> UDP-N-acetylmuramate. ATP + UDP-N-acetylmuramate + L-Alanine <=> ADP + Orthophosphate + UDP-N-acetylmuramoyl-L-alanine (R03193, EC 6.3.2.8). Catalysed by UDP-N-acetylmuramate--alanine ligase: murC (WJ12_02440).
- 4-Trimethylammoniobutanal <=> 4-Trimethylammoniobutanoate. 4-Trimethylammoniobutanal + NAD+ + H2O <=> 4-Trimethylammoniobutanoate + NADH + H+ (R03283, EC 1.2.1.3). Catalysed by aldehyde dehydrogenase (NAD+): WJ12_08795, WJ12_12160, WJ12_19105, WJ12_19480, WJ12_19840, WJ12_22330.
- 4-Trimethylammoniobutanoate <=> Carnitine. 4-Trimethylammoniobutanoate + 2-Oxoglutarate + Oxygen <=> Carnitine + Succinate + CO2 (R02397, EC 1.14.11.1). Catalysed by gamma-butyrobetaine dioxygenase: WJ12_31340.
- 3-Hydroxyphenylacetate <=> 3,4-Dihydroxyphenylacetate. 3-Hydroxyphenylacetate + Oxygen + NADH + H+ <=> 3,4-Dihydroxyphenylacetate + NAD+ + H2O (R03299, EC 1.14.14.9). Catalysed by 4-hydroxyphenylacetate 3-monooxygenase: WJ12_23670; flavin reductase (NADH): WJ12_23160.
- 2-Carboxy-2,5-dihydro-5-oxofuran-2-acetate <=> 3-Carboxy-cis,cis-muconate (R03307, EC 5.5.1.2). Catalysed by 3-carboxy-cis,cis-muconate cycloisomerase: WJ12_20865.
- 3-Carboxy-cis,cis-muconate <=> 3,4-Dihydroxybenzoate. 3,4-Dihydroxybenzoate + Oxygen <=> 3-Carboxy-cis,cis-muconate (R01631, EC 1.13.11.3). Catalysed by protocatechuate 3,4-dioxygenase, alpha subunit: WJ12_26325; protocatechuate 3,4-dioxygenase, beta subunit: WJ12_26330.
- (R)-3-(4-Hydroxyphenyl)lactate <=> 3-(4-Hydroxyphenyl)pyruvate. (R)-3-(4-Hydroxyphenyl)lactate + NAD+ <=> 3-(4-Hydroxyphenyl)pyruvate + NADH + H+ (R03337, EC 1.1.1.237). Catalysed by hydroxycarboxylate dehydrogenase B: WJ12_30605.
- (R)-3-(4-Hydroxyphenyl)lactate <=> 3-(4-Hydroxyphenyl)pyruvate. (R)-3-(4-Hydroxyphenyl)lactate + NADP+ <=> 3-(4-Hydroxyphenyl)pyruvate + NADPH + H+ (R03339, EC 1.1.1.237). Catalysed by hydroxycarboxylate dehydrogenase B: WJ12_30605.
- 3-(2,3-Dihydroxyphenyl)propanoate <=> 2-Hydroxy-6-oxonona-2,4-diene-1,9-dioate. 3-(2,3-Dihydroxyphenyl)propanoate + Oxygen <=> 2-Hydroxy-6-oxonona-2,4-diene-1,9-dioate (R04376, EC 1.13.11.16). Catalysed by 2,3-dihydroxyphenylpropionate 1,2-dioxygenase: mhpB.
- 2-Carboxy-2,5-dihydro-5-oxofuran-2-acetate <=> 2-Oxo-2,3-dihydrofuran-5-acetate. 2-Carboxy-2,5-dihydro-5-oxofuran-2-acetate <=> 2-Oxo-2,3-dihydrofuran-5-acetate + CO2 (R03470, EC 4.1.1.44). Catalysed by 4-carboxymuconolactone decarboxylase: WJ12_09240, WJ12_20875, WJ12_23435, WJ12_25875, WJ12_33080.
- 2',3'-Cyclic AMP <=> 3'-AMP. 2',3'-Cyclic AMP + H2O <=> 3'-AMP (R03537, EC 3.1.4.16). Catalysed by 2',3'-cyclic-nucleotide 2'-phosphodiesterase / 3'-nucleotidase: WJ12_14565.
- 3'-AMP <=> Adenosine. 3'-AMP + H2O <=> Adenosine + Orthophosphate (R01562, EC 3.1.3.6). Catalysed by 2',3'-cyclic-nucleotide 2'-phosphodiesterase / 3'-nucleotidase: WJ12_14565; 5'/3'-nucleotidase: WJ12_09140, WJ12_21750.
- 2',3'-Cyclic UMP <=> 3'-UMP. 2',3'-Cyclic UMP + H2O <=> 3'-UMP (R03538, EC 3.1.4.16). Catalysed by 2',3'-cyclic-nucleotide 2'-phosphodiesterase / 3'-nucleotidase: WJ12_14565.
- 3'-UMP <=> Uridine. 3'-UMP + H2O <=> Uridine + Orthophosphate (R01877, EC 3.1.3.6). Catalysed by 2',3'-cyclic-nucleotide 2'-phosphodiesterase / 3'-nucleotidase: WJ12_14565; 5'/3'-nucleotidase: WJ12_09140, WJ12_21750.
- Cyanate <=> Carbamate. Cyanate + H+ + HCO3- <=> CO2 + Carbamate (R03546, EC 4.2.1.104). Catalysed by cyanate lyase: WJ12_22025.
- Carbamate <=> Carbamoyl phosphate. ATP + Carbamate <=> ADP + Carbamoyl phosphate (R01395, EC 6.3.5.5). Catalysed by carbamoyl-phosphate synthase large subunit: carB; carbamoyl-phosphate synthase small subunit: WJ12_06335.
- L-Selenocysteine <=> L-Alanine + Hydrogen selenide. L-Selenocysteine + Reduced acceptor <=> Hydrogen selenide + L-Alanine + Acceptor (R03599, EC 4.4.1.16). Catalysed by cysteine desulfurase / selenocysteine lyase: WJ12_22705.
- Hydrogen selenide <=> Selenophosphoric acid. ATP + Hydrogen selenide + H2O <=> AMP + Selenophosphoric acid + Orthophosphate (R03595, EC 2.7.9.3). Catalysed by selenide, water dikinase: WJ12_32805.
- Selenophosphoric acid <=> L-Selenocysteinyl-tRNA(Sec). L-Seryl-tRNA(Sec) + Selenophosphoric acid <=> L-Selenocysteinyl-tRNA(Sec) + Orthophosphate (R08219, EC 2.9.1.1). Catalysed by L-seryl-tRNA(Ser) seleniumtransferase: WJ12_25370.
- Glutaminyl-tRNA <=> L-Glutamine. ATP + L-Glutamine + tRNA(Gln) <=> AMP + Diphosphate + Glutaminyl-tRNA (R03652, EC 6.1.1.18). Catalysed by glutaminyl-tRNA synthetase: WJ12_06925.
- 2-Dehydro-3-deoxy-L-fuconate <=> L-Fuconate. L-Fuconate <=> 2-Dehydro-3-deoxy-L-fuconate + H2O (R03688, EC 4.2.1.68). Catalysed by L-fuconate dehydratase: WJ12_31310.
- Phylloquinone <=> Phylloquinol. Phylloquinone + NADH + H+ <=> Phylloquinol + NAD+ (R03816, EC 1.6.5.2). Catalysed by NAD(P)H dehydrogenase (quinone): WJ12_24015; NAD(P)H dehydrogenase (quinone): WJ12_01220, WJ12_07170, WJ12_07630, WJ12_19255, WJ12_27770; NAD(P)H dehydrogenase (quinone): WJ12_17900, WJ12_21325.
- Glutaminyl-tRNA <=> L-Glutamyl-tRNA(Gln). Glutaminyl-tRNA + L-Glutamate + Orthophosphate + ADP <=> L-Glutamyl-tRNA(Gln) + L-Glutamine + ATP + H2O (R03905, EC 6.3.5.7). Catalysed by aspartyl-tRNA(Asn)/glutamyl-tRNA(Gln) amidotransferase subunit A: WJ12_04730, WJ12_15570, WJ12_28665; aspartyl-tRNA(Asn)/glutamyl-tRNA(Gln) amidotransferase subunit B: gatB (WJ12_15565); aspartyl-tRNA(Asn)/glutamyl-tRNA(Gln) amidotransferase subunit C: WJ12_15575.
- 2',3'-Cyclic CMP <=> 3'-CMP. 2',3'-Cyclic CMP + H2O <=> 3'-CMP (R03929, EC 3.1.4.16). Catalysed by 2',3'-cyclic-nucleotide 2'-phosphodiesterase / 3'-nucleotidase: WJ12_14565.
- 3'-CMP <=> Cytidine. 3'-CMP + H2O <=> Cytidine + Orthophosphate (R02370, EC 3.1.3.6). Catalysed by 2',3'-cyclic-nucleotide 2'-phosphodiesterase / 3'-nucleotidase: WJ12_14565; 5'/3'-nucleotidase: WJ12_09140, WJ12_21750.
- 3-Hydroxyisovaleryl-CoA <=> 3-Methylcrotonyl-CoA. 3-Hydroxyisovaleryl-CoA <=> 3-Methylcrotonyl-CoA + H2O (R04137, EC 4.2.1.17). Catalysed by enoyl-CoA hydratase: WJ12_02340.
- 2-Aminoethylphosphonate <=> Phosphonoacetaldehyde. 2-Aminoethylphosphonate + Pyruvate <=> Phosphonoacetaldehyde + L-Alanine (R04152, EC 2.6.1.37). Catalysed by 2-aminoethylphosphonate-pyruvate transaminase: WJ12_15770, WJ12_26075, WJ12_32555.
- Globoside <=> alpha-D-Galactosyl-(1->4)-beta-D-galactosyl-(1->4)-beta-D-glucosyl-(1<->1)-ceramide. alpha-D-Galactosyl-(1->4)-beta-D-galactosyl-(1->4)-beta-D-glucosyl-(1<->1)-ceramide + N-Acetyl-D-galactosamine <=> Globoside + H2O (R04184, EC 3.2.1.52). Catalysed by hexosaminidase: WJ12_14170.
- alpha-D-Galactosyl-(1->4)-beta-D-galactosyl-(1->4)-beta-D-glucosyl-(1<->1)-ceramide <=> Lactosylceramide. alpha-D-Galactosyl-(1->4)-beta-D-galactosyl-(1->4)-beta-D-glucosyl-(1<->1)-ceramide + H2O <=> D-Galactose + Lactosylceramide (R03618, EC 3.2.1.22). Catalysed by alpha-galactosidase: WJ12_16780.
- (2S,3S)-3-Hydroxy-2-methylbutanoyl-CoA <=> 2-Methylbut-2-enoyl-CoA. (2S,3S)-3-Hydroxy-2-methylbutanoyl-CoA <=> 2-Methylbut-2-enoyl-CoA + H2O (R04204, EC 4.2.1.17). Catalysed by enoyl-CoA hydratase: WJ12_02340.
- 2-Methylbut-2-enoyl-CoA <=> (S)-2-Methylbutanoyl-CoA. (S)-2-Methylbutanoyl-CoA + Acceptor <=> 2-Methylbut-2-enoyl-CoA + Reduced acceptor (R03172, EC 1.3.8.7). Catalysed by acyl-CoA dehydrogenase: WJ12_08250, WJ12_21145, WJ12_26530.
- 4-Hydroxyphenylethanol <=> 4-Hydroxyphenylacetaldehyde. 4-Hydroxyphenylethanol + NAD+ <=> 4-Hydroxyphenylacetaldehyde + NADH + H+ (R04304, EC 1.1.1.90). Catalysed by aryl-alcohol dehydrogenase: WJ12_16795.
- O-1-Alk-1-enyl-2-acyl-sn-glycero-3-phosphoethanolamine <=> 1-Alkenyl-2-acylglycerol. O-1-Alk-1-enyl-2-acyl-sn-glycero-3-phosphoethanolamine + H2O <=> 1-Alkenyl-2-acylglycerol + Ethanolamine phosphate (R07381, EC 3.1.4.3). Catalysed by phospholipase C: WJ12_05725, WJ12_14835, WJ12_15785, WJ12_22050, WJ12_27200, WJ12_28050, WJ12_32180, WJ12_33505.
- N-Acetyl-D-galactosaminyl-(N-acetylneuraminyl)-D-galactosyl-D-glucosylceramide <=> GM3. N-Acetyl-D-galactosaminyl-(N-acetylneuraminyl)-D-galactosyl-D-glucosylceramide + H2O <=> GM3 + N-Acetyl-D-galactosamine (R04586, EC 3.2.1.52). Catalysed by hexosaminidase: WJ12_14170.
- 3-(3-Hydroxyphenyl)propanoic acid <=> 3-(2,3-Dihydroxyphenyl)propanoate. 3-(3-Hydroxyphenyl)propanoic acid + Oxygen + NADH + H+ <=> 3-(2,3-Dihydroxyphenyl)propanoate + H2O + NAD+ (R06786, EC 1.14.13.127). Catalysed by 3-(3-hydroxy-phenyl)propionate hydroxylase: WJ12_03695, WJ12_04670, WJ12_19400, WJ12_20050, WJ12_26040.
- Phenylpropanoate <=> cis-3-(Carboxy-ethyl)-3,5-cyclo-hexadiene-1,2-diol. Phenylpropanoate + Oxygen + NADH + H+ <=> cis-3-(Carboxy-ethyl)-3,5-cyclo-hexadiene-1,2-diol + NAD+ (R06782, EC 1.14.12.19). Catalysed by 3-phenylpropionate/trans-cinnamate dioxygenase ferredoxin reductase component: WJ12_29335; 3-phenylpropionate/trans-cinnamate dioxygenase ferredoxin component: WJ12_29395.
- 5-Hydroxyindoleacetaldehyde <=> 5-Hydroxyindoleacetate. 5-Hydroxyindoleacetaldehyde + NAD+ + H2O <=> 5-Hydroxyindoleacetate + H+ + NADH (R04903, EC 1.2.1.3). Catalysed by aldehyde dehydrogenase (NAD+): WJ12_08795, WJ12_12160, WJ12_19105, WJ12_19480, WJ12_19840, WJ12_22330.
- L-Selenocystathionine <=> Selenohomocysteine. L-Selenocystathionine + H2O <=> Selenohomocysteine + Ammonia + Pyruvate (R04941, EC 4.4.1.13). Catalysed by cysteine-S-conjugate beta-lyase: WJ12_08530, WJ12_08920.
- Selenohomocysteine <=> L-Selenomethionine. Selenohomocysteine + 5-Methyltetrahydropteroyltri-L-glutamate <=> L-Selenomethionine + Tetrahydropteroyltri-L-glutamate (R09365, EC 2.1.1.13, 2.1.1.14). Catalysed by 5-methyltetrahydrofolate--homocysteine methyltransferase: WJ12_14655, WJ12_14660; 5-methyltetrahydropteroyltriglutamate--homocysteine methyltransferase: WJ12_32455.
- L-Selenomethionine <=> Selenomethionyl-tRNA(Met). ATP + L-Selenomethionine + tRNA(Met) <=> AMP + Diphosphate + Selenomethionyl-tRNA(Met) (R04773, EC 6.1.1.10). Catalysed by methionyl-tRNA synthetase: WJ12_12255.
- GA2 <=> Lactosylceramide. GA2 + H2O <=> Lactosylceramide + N-Acetyl-D-galactosamine (R03492, EC 3.2.1.52). Catalysed by hexosaminidase: WJ12_14170.
- 2',3'-Cyclic GMP <=> Guanosine 3'-phosphate. 2',3'-Cyclic GMP + H2O <=> Guanosine 3'-phosphate (R05135, EC 3.1.4.16). Catalysed by 2',3'-cyclic-nucleotide 2'-phosphodiesterase / 3'-nucleotidase: WJ12_14565.
- Guanosine 3'-phosphate <=> Guanosine. Guanosine 3'-phosphate + H2O <=> Guanosine + Orthophosphate (R02148, EC 3.1.3.6). Catalysed by 2',3'-cyclic-nucleotide 2'-phosphodiesterase / 3'-nucleotidase: WJ12_14565; 5'/3'-nucleotidase: WJ12_09140, WJ12_21750.
- Ethanol <=> Acetaldehyde. Ethanol + 2 Ferricytochrome c <=> 2 Ferrocytochrome c + Acetaldehyde + 2 H+ (R05198, EC 1.1.2.8). Catalysed by alcohol dehydrogenase (cytochrome c): WJ12_31775.
- trans-3-Chloroacrylic acid <=> trans-3-Chloroallyl aldehyde. trans-3-Chloroallyl aldehyde + H2O <=> trans-3-Chloroacrylic acid + 2 H+ (R05237, EC 1.2.1.3). Catalysed by aldehyde dehydrogenase (NAD+): WJ12_08795, WJ12_12160, WJ12_19105, WJ12_19480, WJ12_19840, WJ12_22330.
- trans-3-Chloroallyl aldehyde <=> trans-3-Chloro-2-propene-1-ol. trans-3-Chloro-2-propene-1-ol + NAD+ <=> trans-3-Chloroallyl aldehyde + NADH + H+ (R05233, EC 1.1.1.1). Catalysed by S-(hydroxymethyl)glutathione dehydrogenase / alcohol dehydrogenase: WJ12_13050; alcohol dehydrogenase, propanol-preferring: WJ12_16155, WJ12_27885.
- cis-3-Chloroacrylic acid <=> cis-3-Chloroallyl aldehyde. cis-3-Chloroallyl aldehyde + H2O <=> cis-3-Chloroacrylic acid + 2 H+ (R05238, EC 1.2.1.3). Catalysed by aldehyde dehydrogenase (NAD+): WJ12_08795, WJ12_12160, WJ12_19105, WJ12_19480, WJ12_19840, WJ12_22330.
- cis-3-Chloroallyl aldehyde <=> cis-3-Chloro-2-propene-1-ol. cis-3-Chloro-2-propene-1-ol + NAD+ <=> cis-3-Chloroallyl aldehyde + NADH + H+ (R05234, EC 1.1.1.1). Catalysed by S-(hydroxymethyl)glutathione dehydrogenase / alcohol dehydrogenase: WJ12_13050; alcohol dehydrogenase, propanol-preferring: WJ12_16155, WJ12_27885.
- Chloroacetic acid <=> Chloroacetaldehyde. Chloroacetaldehyde + NAD+ + H2O <=> Chloroacetic acid + NADH + H+ (R05286, EC 1.2.1.3). Catalysed by aldehyde dehydrogenase (NAD+): WJ12_08795, WJ12_12160, WJ12_19105, WJ12_19480, WJ12_19840, WJ12_22330.
- Chloroacetaldehyde <=> 2-Chloroethanol. 2-Chloroethanol + 2 Ferricytochrome c <=> Chloroacetaldehyde + 2 Ferrocytochrome c + 2 H+ (R05285, EC 1.1.2.8). Catalysed by alcohol dehydrogenase (cytochrome c): WJ12_31775.
- Chloroacetic acid <=> Glycolate. Chloroacetic acid + H2O <=> Glycolate + Hydrochloric acid (R05287, EC 3.8.1.2, 3.8.1.3). Catalysed by 2-haloacid dehalogenase: WJ12_02205, WJ12_10290, WJ12_19785, WJ12_25670; haloacetate dehalogenase: WJ12_14875.
- 2-Chloromaleylacetate <=> 2-Maleylacetate. 2-Chloromaleylacetate + NADH <=> 2-Maleylacetate + NAD+ + Cl- (R05355, EC 1.3.1.32). Catalysed by maleylacetate reductase: WJ12_06605, WJ12_22335, WJ12_23735.
- cis-2-Chloro-4-carboxymethylenebut-2-en-1,4-olide <=> 2-Chloromaleylacetate. cis-2-Chloro-4-carboxymethylenebut-2-en-1,4-olide + H2O <=> 2-Chloromaleylacetate (R05511, EC 3.1.1.45). Catalysed by carboxymethylenebutenolidase: WJ12_01040, WJ12_18840, WJ12_20515, WJ12_24735.
- 4-Chlorocatechol <=> 5-Chloro-2-hydroxymuconic semialdehyde. 4-Chlorocatechol + Oxygen <=> 5-Chloro-2-hydroxymuconic semialdehyde (R05406, EC 1.13.11.2). Catalysed by catechol 2,3-dioxygenase: WJ12_20035.
- D-Arabitol <=> D-Xylulose. D-Arabitol + NAD+ <=> D-Xylulose + NADH + H+ (R05604, EC 1.1.1.11). Catalysed by D-arabinitol 4-dehydrogenase: WJ12_12960.
- D-Galactarate <=> 5-Dehydro-4-deoxy-D-glucarate. D-Galactarate <=> 5-Dehydro-4-deoxy-D-glucarate + H2O (R05608, EC 4.2.1.42). Catalysed by galactarate dehydratase: garD (WJ12_32615).
- Cobalt-precorrin 3 <=> Cobalt-precorrin 4. Cobalt-precorrin 3 + S-Adenosyl-L-methionine <=> Cobalt-precorrin 4 + S-Adenosyl-L-homocysteine (R05809, EC 2.1.1.131). Catalysed by cobalt-precorrin 5A hydrolase / cobalt-factor III methyltransferase / precorrin-3B C17-methyltransferase: WJ12_08270.
- L-Allothreonine <=> Glycine. L-Allothreonine <=> Glycine + Acetaldehyde (R06171, EC 4.1.2.48). Catalysed by threonine aldolase: WJ12_33255.
- (R,R)-Tartaric acid <=> 2-Hydroxy-3-oxosuccinate. (R,R)-Tartaric acid + NAD+ <=> 2-Hydroxy-3-oxosuccinate + NADH + H+ (R06180, EC 1.1.1.93). Catalysed by tartrate dehydrogenase/decarboxylase / D-malate dehydrogenase: WJ12_20675.
- 2-Fluorobenzoate <=> 2-Fluorocyclohexadiene-cis,cis-1,2-diol-1-carboxylate. 2-Fluorobenzoate + NADH + H+ + Oxygen <=> 2-Fluorocyclohexadiene-cis,cis-1,2-diol-1-carboxylate + NAD+ (R08100, EC 1.14.12.10). Catalysed by benzoate/toluate 1,2-dioxygenase subunit alpha: WJ12_16760; benzoate/toluate 1,2-dioxygenase subunit beta: WJ12_16755; benzoate/toluate 1,2-dioxygenase reductase component: WJ12_16750.
- 3-Fluorobenzoate <=> 5-Fluorocyclohexadiene-cis,cis-1,2-diol-1-carboxylate. 3-Fluorobenzoate + NADH + H+ + Oxygen <=> 5-Fluorocyclohexadiene-cis,cis-1,2-diol-1-carboxylate + NAD+ (R08109, EC 1.14.12.10). Catalysed by benzoate/toluate 1,2-dioxygenase subunit alpha: WJ12_16760; benzoate/toluate 1,2-dioxygenase subunit beta: WJ12_16755; benzoate/toluate 1,2-dioxygenase reductase component: WJ12_16750.
- 5-Fluorocyclohexadiene-cis,cis-1,2-diol-1-carboxylate <=> 4-Fluorocatechol. 5-Fluorocyclohexadiene-cis,cis-1,2-diol-1-carboxylate + NAD+ <=> 4-Fluorocatechol + NADH + CO2 + H+ (R08112, EC 1.3.1.25). Catalysed by dihydroxycyclohexadiene carboxylate dehydrogenase: benD.
- 4-Fluorocatechol <=> 3-Fluoro-cis,cis-muconate. 4-Fluorocatechol + Oxygen <=> 3-Fluoro-cis,cis-muconate (R08115, EC 1.13.11.1). Catalysed by catechol 1,2-dioxygenase: WJ12_16765, WJ12_24025.
- 3-Fluoro-cis,cis-muconate <=> 4-Fluoromuconolactone (R08116, EC 5.5.1.1). Catalysed by muconate cycloisomerase: WJ12_16770, WJ12_24030.
- 4-Fluoromuconolactone <=> 2-Maleylacetate. 4-Fluoromuconolactone + H2O <=> 2-Maleylacetate + Hydrofluoric acid (R08121, EC 3.1.1.45). Catalysed by carboxymethylenebutenolidase: WJ12_01040, WJ12_18840, WJ12_20515, WJ12_24735.
- 4-Fluorobenzoate <=> 4-Fluorocyclohexadiene-cis,cis-1,2-diol-1-carboxylate. 4-Fluorobenzoate + NADH + H+ + Oxygen <=> 4-Fluorocyclohexadiene-cis,cis-1,2-diol-1-carboxylate + NAD+ (R08110, EC 1.14.12.10). Catalysed by benzoate/toluate 1,2-dioxygenase subunit alpha: WJ12_16760; benzoate/toluate 1,2-dioxygenase subunit beta: WJ12_16755; benzoate/toluate 1,2-dioxygenase reductase component: WJ12_16750.
- 4-Fluorocyclohexadiene-cis,cis-1,2-diol-1-carboxylate <=> 4-Fluorocatechol. 4-Fluorocyclohexadiene-cis,cis-1,2-diol-1-carboxylate + NAD+ <=> 4-Fluorocatechol + NADH + CO2 + H+ (R08113, EC 1.3.1.25). Catalysed by dihydroxycyclohexadiene carboxylate dehydrogenase: benD.
- Ethanol <=> Acetaldehyde. Ethanol + Ubiquinone <=> Acetaldehyde + Ubiquinol (R09479, EC 1.1.5.5). Catalysed by alcohol dehydrogenase (quinone), cytochrome c subunit: WJ12_16735, WJ12_26595, WJ12_27500.
- FADH2 <=> FAD. FADH2 + NAD+ <=> FAD + NADH + H+ (R09748, EC 1.5.1.36, 1.5.1.37). Catalysed by flavin reductase (NADH): WJ12_23160; resorcinol 4-hydroxylase (FADH2) reductase component: WJ12_23755.
- Reduced riboflavin <=> Riboflavin. Reduced riboflavin + NAD+ <=> Riboflavin + NADH + H+ (R09750, EC 1.5.1.36). Catalysed by flavin reductase (NADH): WJ12_23160.
- 1D-chiro-Inositol <=> 1-Keto-D-chiro-inositol. 1D-chiro-Inositol + NAD+ <=> 1-Keto-D-chiro-inositol + NADH + H+ (R09951, EC 1.1.1.369). Catalysed by myo-inositol 2-dehydrogenase / D-chiro-inositol 1-dehydrogenase: WJ12_07040.
- Linamarin <=> Acetone cyanohydrin. Linamarin + H2O <=> Acetone cyanohydrin + beta-D-Glucose (R10040, EC 3.2.1.21). Catalysed by beta-glucosidase: WJ12_12140, WJ12_26445.
- 2-Dehydro-3-deoxy-L-fuconate <=> 2,4-Diketo-3-deoxy-L-fuconate. 2-Dehydro-3-deoxy-L-fuconate + NAD+ <=> 2,4-Diketo-3-deoxy-L-fuconate + NADH + H+ (R10690, EC 1.1.1.434). Catalysed by 2-dehydro-3-deoxy-L-fuconate 4-dehydrogenase: WJ12_31320.
- Propan-2-ol <=> Acetone. Propan-2-ol + NAD+ <=> Acetone + NADH + H+ (R10703, EC 1.1.1.-). Catalysed by alcohol dehydrogenase: WJ12_16220.
- L-Rhamnose <=> L-Rhamnono-1,4-lactone. L-Rhamnose + NADP+ <=> L-Rhamnono-1,4-lactone + NADPH + H+ (R10788, EC 1.1.1.377, 1.1.1.378). Catalysed by L-rhamnose 1-dehydrogenase: WJ12_16075.
- L-Allothreonine <=> L-2-Amino-3-oxobutanoic acid. L-Allothreonine + NADP+ <=> L-2-Amino-3-oxobutanoic acid + NADPH + H+ (R10851, EC 1.1.1.381). Catalysed by 3-hydroxy acid dehydrogenase / malonic semialdehyde reductase: WJ12_03615.
- (S)-2-Aminobutanoate <=> 2-Oxobutanoate. (S)-2-Aminobutanoate + 2-Oxoglutarate <=> 2-Oxobutanoate + L-Glutamate (R10991, EC 2.6.1.42). Catalysed by branched-chain amino acid aminotransferase: WJ12_13190, WJ12_27600.
- (S)-2-Aminobutanoate <=> gamma-L-Glutamyl-L-2-aminobutyrate. ATP + L-Glutamate + (S)-2-Aminobutanoate <=> ADP + Orthophosphate + gamma-L-Glutamyl-L-2-aminobutyrate (R10993, EC 6.3.2.2). Catalysed by glutamate---cysteine ligase: WJ12_08485, WJ12_14390, WJ12_15805.
- gamma-L-Glutamyl-L-2-aminobutyrate <=> Ophthalmate. ATP + gamma-L-Glutamyl-L-2-aminobutyrate + Glycine <=> ADP + Orthophosphate + Ophthalmate (R10994, EC 6.3.2.3). Catalysed by glutathione synthase: WJ12_14385.
- L-Rhamnose <=> L-Rhamnono-1,4-lactone. L-Rhamnose + NAD+ <=> L-Rhamnono-1,4-lactone + NADH + H+ (R10995, EC 1.1.1.378). Catalysed by L-rhamnose 1-dehydrogenase: WJ12_16075.
- H. pylori KDO2-lipid IVA <=> Stearoyl-KDO2-lipid IVA. Octadecanoyl-[acyl-carrier protein] + H. pylori KDO2-lipid IVA <=> Stearoyl-KDO2-lipid IVA + Acyl-carrier protein (R12193, EC 2.3.1.-). Catalysed by Kdo2-lipid IVA lauroyltransferase/acyltransferase: WJ12_15445.
- Acyl-[acyl-carrier protein] <=> Acyl phosphate. Acyl-[acyl-carrier protein] + Orthophosphate <=> Acyl phosphate + Acyl-carrier protein (R12240, EC 2.3.1.274). Catalysed by phosphate acyltransferase: WJ12_05225.
- Daidzin <=> Daidzein. Daidzin + H2O <=> Daidzein + beta-D-Glucose (R13051, EC 3.2.1.21). Catalysed by beta-glucosidase: WJ12_12140, WJ12_26445.
- beta-L-Fucopyranose <=> L-Fucono-1,5-lactone. beta-L-Fucopyranose + NADP+ <=> L-Fucono-1,5-lactone + NADPH + H+ (R13105, EC 1.1.1.435). Catalysed by L-fucose dehydrogenase: WJ12_31305.
- Acyl-[acyl-carrier protein] + Malonyl-[acyl-carrier protein] <=> 3-Oxoacyl-[acyl-carrier protein] + CO2 + Acyl-carrier protein (R02768, EC 2.3.1.179, 2.3.1.41). Catalysed by 3-oxoacyl-[acyl-carrier-protein] synthase I: WJ12_13840; 3-oxoacyl-[acyl-carrier-protein] synthase II: WJ12_05250.

Other genes on the map:
- WJ12_01890: ubiquinol-cytochrome c reductase iron-sulfur subunit [K00411; EC 7.1.1.8]
- WJ12_01895: cytochrome B [K00412]
- WJ12_01900: cytochrome C [K00413]
- WJ12_14165: cyd operon protein YbgT [K00424; EC 7.1.1.7]
- WJ12_12605: aminotransferase [K00507; EC 1.14.19.1]
- WJ12_33620: polyketide cyclase [K01822; EC 5.3.3.1]
- WJ12_00530: ATP synthase F0F1 subunit A [K02108]
- WJ12_00540: ATP synthase subunit B [K02109]
- WJ12_00535: ATP synthase F0F1 subunit C [K02110]
- WJ12_00550: ATP synthase subunit alpha [K02111; EC 7.1.2.2, 7.2.2.1]
- WJ12_00560: ATP synthase subunit beta [K02112; EC 7.1.2.2, 7.2.2.1]
- WJ12_00545: ATP synthase F0F1 subunit delta [K02113]
- WJ12_00565: ATP synthase F0F1 subunit epsilon [K02114]
- WJ12_16470: ATP synthase subunit epsilon [K02114]
- WJ12_00555: ATP F0F1 synthase subunit gamma [K02115]
- WJ12_16465: ATP synthase F1 subunit gamma [K02115]
- WJ12_14290: cytochrome C oxidase assembly protein [K02258]
- WJ12_14300: cytochrome oxidase subunit I [K02274; EC 7.1.1.9]
- WJ12_14305: cytochrome-c oxidase [K02275; EC 7.1.1.9]
- WJ12_16720: hypothetical protein [K02275; EC 7.1.1.9]
- WJ12_14280: MFS transporter [K02276; EC 7.1.1.9]
- WJ12_10435: hypothetical protein [K02299]
- WJ12_10430: cytochrome o ubiquinol oxidase subunit IV [K02300]
- WJ12_32605: ribose ABC transporter [K02431; EC 5.1.3.29]
- WJ12_04090: lipopolysaccharide heptosyltransferase I [K02841; EC 2.4.99.23]
- WJ12_04530: ADP-heptose--LPS heptosyltransferase [K02841; EC 2.4.99.23]
- WJ12_13200: ADP-heptose--LPS heptosyltransferase [K02843; EC 2.4.99.24]
- WJ12_11700: polymerase [K02847; EC 2.4.99.26]
- WJ12_11705: glycosyl transferase family 1 [K02849; EC 2.4.99.25]
- WJ12_02405: cell division protein [K03587; EC 3.4.16.4]
- WJ12_26610: cell division protein [K03587; EC 3.4.16.4]
- WJ12_02690: monofunctional biosynthetic peptidoglycan transglycosylase [K03814; EC 2.4.99.28]
- WJ12_32220: Rieske (2Fe-2S) protein [K03862; EC 1.14.13.82]
- WJ12_32225: Vanillate O-demethylase oxidoreductase [K03863]
- WJ12_21305: pyridine nucleotide-disulfide oxidoreductase [K03885; EC 1.6.5.9]
- WJ12_24730: pyridine nucleotide-disulfide oxidoreductase [K03885; EC 1.6.5.9]
- WJ12_29600: pyridine nucleotide-disulfide oxidoreductase [K03885; EC 1.6.5.9]
- WJ12_01620: penicillin-binding protein [K05366; EC 2.4.99.28, 3.4.16.4]
- WJ12_09780: penicillin-binding protein [K05366; EC 2.4.99.28, 3.4.16.4]
- WJ12_27280: penicillin-binding protein [K05366; EC 2.4.99.28, 3.4.16.4]
- WJ12_32315: penicillin-binding protein [K05366; EC 2.4.99.28, 3.4.16.4]
- WJ12_33065: penicillin-binding protein [K05366; EC 2.4.99.28, 3.4.16.4]
- WJ12_28620: penicillin-binding protein 1C [K05367; EC 2.4.99.28]
- WJ12_31805: penicillin-binding protein 1C [K05367; EC 2.4.99.28]
- WJ12_15595: penicillin-binding protein 2 [K05515; EC 3.4.16.4]
- WJ12_14525: peptidase [K07258; EC 3.4.16.4]
- WJ12_13130: D-alanyl-D-alanine carboxypeptidase [K07259; EC 3.4.16.4, 3.4.21.-]
- WJ12_01115: cytochrome C [K08738]
- WJ12_12385: cytochrome C [K08738]
- WJ12_16145: cytochrome C [K08738]
- WJ12_08145: ornithine monooxygenase [K10531; EC 1.14.13.195, 1.14.13.196]
- WJ12_16725: cytochrome B [K15408; EC 7.1.1.9]
- WJ12_22165: peptidase C45 [K19200]
- WJ12_02755: phosphorylcholine phosphatase [K21830; EC 3.1.3.75]

Modules complete in this genome:
- Valine/isoleucine biosynthesis, pyruvate => valine / 2-oxobutanoate => isoleucine (M00019)
- Serine biosynthesis, glycerate-3P => serine (M00020)
- Cysteine biosynthesis, serine => cysteine (M00021)
- Shikimate pathway, phosphoenolpyruvate + erythrose-4P => chorismate (M00022)
- Tryptophan biosynthesis, chorismate => tryptophan (M00023)
- Phenylalanine biosynthesis, chorismate => phenylpyruvate => phenylalanine (M00024)
- Tyrosine biosynthesis, chorismate => HPP => tyrosine (M00025)
- Riboflavin biosynthesis, plants and bacteria, GTP => riboflavin/FMN/FAD (M00125)
- Tetrahydrofolate biosynthesis, GTP => THF (M00126)
- Histidine biosynthesis, PRPP => histidine (M00026)
- Ornithine biosynthesis, glutamate => ornithine (M00028)
- Pyrimidine degradation, uracil => beta-alanine, thymine => 3-aminoisobutanoate (M00046)
- De novo purine biosynthesis, PRPP + glutamine => IMP (M00048)
- Adenine ribonucleotide biosynthesis, IMP => ADP,ATP (M00049)
- Guanine ribonucleotide biosynthesis, IMP => GDP,GTP (M00050)
- Pyrimidine ribonucleotide biosynthesis, UMP => UDP/UTP,CDP/CTP (M00052)
- Deoxyribonucleotide biosynthesis, ADP/GDP/CDP/UDP => dATP/dGTP/dCTP/dUTP (M00053)
- Leucine degradation, leucine => acetoacetate + acetyl-CoA (M00036)
- beta-Oxidation, acyl-CoA synthesis (M00086)
- Polyamine biosynthesis, arginine => agmatine => putrescine => spermidine (M00133)
- CMP-KDO biosynthesis, ribulose-5P => CMP-KDO (M00063)
- ADP-LDmanHep biosynthesis, sedoheptulose-7P => ADP-LDmanHep (M00064)
- Cytochrome bd ubiquinol oxidase (M00153)
- Tyrosine degradation, tyrosine => homogentisate (M00044)
- Histidine degradation, histidine => N-formiminoglutamate => glutamate (M00045)
- NADH:quinone oxidoreductase, prokaryotes (M00144)
- Succinate dehydrogenase, prokaryotes (M00149)
- Citrate cycle, first carbon oxidation, oxaloacetate => 2-oxoglutarate (M00010)
- Citrate cycle, second carbon oxidation, 2-oxoglutarate => oxaloacetate (M00011)
- Glyoxylate cycle (M00012)
- Glycolysis, core module involving three-carbon compounds (M00002)
- Gluconeogenesis, oxaloacetate => fructose-6P (M00003)
- Pentose phosphate pathway (Pentose phosphate cycle) (M00004)
- PRPP biosynthesis, ribose-5P => PRPP (M00005)
- Pentose phosphate pathway, oxidative phase, glucose-6P => ribulose-5P (M00006)
- Glycolysis (Embden-Meyerhof pathway), glucose => pyruvate (M00001)
- NAD biosynthesis, aspartate => quinolinate => NAD (M00115)
- Ubiquinone biosynthesis, prokaryotes, chorismate (+ polyprenyl-PP) => ubiquinol (M00117)
- Glutathione biosynthesis, glutamate => glutathione (M00118)
- Pantothenate biosynthesis, valine/L-aspartate => pantothenate (M00119)
- Pentose phosphate pathway, non-oxidative phase, fructose-6P => ribose-5P (M00007)
- Entner-Doudoroff pathway, glucose-6P => glyceraldehyde-3P + pyruvate (M00008)
- Citrate cycle (TCA cycle, Krebs cycle) (M00009)
- Proline biosynthesis, glutamate => proline (M00015)
- Lysine biosynthesis, succinyl-DAP pathway, aspartate => lysine (M00016)
- Threonine biosynthesis, aspartate => homoserine => threonine (M00018)
- Coenzyme A biosynthesis, pantothenate => CoA (M00120)
- Heme biosynthesis, plants and bacteria, glutamate => heme (M00121)
- Cobalamin biosynthesis, cobyrinate a,c-diamide => cobalamin (M00122)
- Biotin biosynthesis, pimeloyl-ACP/CoA => biotin (M00123)
- Acylglycerol degradation (M00098)
- Assimilatory sulfate reduction, sulfate => H2S (M00176)
- Homoprotocatechuate degradation, homoprotocatechuate => 2-oxohept-3-enedioate (M00533)
- Trans-cinnamate degradation, trans-cinnamate => acetyl-CoA (M00545)
- Purine degradation, xanthine => urea (M00546)
- Cytochrome bc1 complex respiratory unit (M00151)
- Cytochrome c oxidase, prokaryotes (M00155)
- UDP-Glc biosynthesis, Glc => UDP-Glc (M00549)
- Galactonate degradation, De Ley-Doudoroff pathway, galactonate => glycerate-3P (M00552)
- Betaine biosynthesis, choline => betaine (M00555)
- Glycine cleavage system (M00621)
- Cytochrome o ubiquinol oxidase (M00417)
- Benzoate degradation, benzoate => catechol / methylbenzoate => methylcatechol (M00551)
- Nicotinate degradation, nicotinate => fumarate (M00622)
- Anthranilate degradation, anthranilate => catechol (M00637)
- Catechol ortho-cleavage, catechol => 3-oxoadipate (M00568)
- Isoleucine biosynthesis, threonine => 2-oxobutanoate => isoleucine (M00570)
- F-type ATPase, prokaryotes and chloroplasts (M00157)
- Phosphate acetyltransferase-acetate kinase pathway, acetyl-CoA => acetate (M00579)
- Leucine biosynthesis, 2-oxoisovalerate => 2-oxoisocaproate (M00432)
- Fatty acid biosynthesis, initiation (M00082)
- Fatty acid biosynthesis, elongation (M00083)
- CAM (Crassulacean acid metabolism), dark (M00168)
- Pyruvate oxidation, pyruvate => acetyl-CoA (M00307)
- beta-Oxidation (M00087)
- Phosphatidylcholine (PC) biosynthesis, PE => PC (M00091)
- Phosphatidylethanolamine (PE) biosynthesis, PA => PS => PE (M00093)
- Arginine biosynthesis, ornithine => arginine (M00844)
- Pyrrolnitrin biosynthesis, tryptophan => pyrrolnitrin (M00790)
- dTDP-L-Rha biosynthesis, Glc-1P => dTDP-L-Rha (M00793)
- Arginine succinyltransferase pathway, arginine => glutamate (M00879)
- Lipoic acid biosynthesis, plants and bacteria, octanoyl-ACP => dihydrolipoyl-E2/H (M00881)
- Molybdenum cofactor biosynthesis, GTP => molybdenum cofactor (M00880)
- Pyrimidine deoxyribonucleotide biosynthesis, UDP => dTTP (M00938)
- Betaine degradation, bacteria, betaine => pyruvate (M00975)
- Hydroxyproline degradation, trans-4-hydroxy-L-proline => 2-oxoglutarate (M00948)
- Proline degradation, proline => glutamate (M00970)
- Guanine ribonucleotide degradation, GMP => Urate (M00959)
- UDP-GlcNAc biosynthesis, prokaryotes, Fru-6P => UDP-GlcNAc (M00909)
- Adenine ribonucleotide degradation, AMP => Urate (M00958)
- UDP-MurNAc biosynthesis, Fru-6P => UDP-MurNAc (M00995)
- PreQ1 biosynthesis, GTP => 7-Aminomethyl-7-deazaguanine (M00988)
- UDP-MurNAc biosynthesis, anhMurNAc => UDP-MurNAc (M00996)
- Methylcitrate cycle (M00982)
- GDP-Man biosynthesis, Fru-6P => GDP-Man (M01000)
- GDP-6-deoxy-Tal biosynthesis, GDP-Man => GDP-6-deoxy-Tal (M01019)
